The Consensus Genome-Scale Metabolic Model of Yeast (hongzhonglu/digital_cell_course): Steroid biosynthesis
Organism: Saccharomyces cerevisiae S288C
19 reactions and 15 genes.

- oleoyl-CoA + ergosterol => CoA + ergosteryl oleate in the endoplasmic reticulum membrane. acyl-CoA:sterol acyltransferase (oleoyl-CoA:ergosterol), ER membrane (EC 2.3.1.26), encoded by ARE1 [YCR048W] or ARE2 [YNR019W]. PMID 10672016. rxnDirection curated (PR #227)
- ergosta-5,7,22,24(28)-tetraen-3beta-ol + H+ + NADPH => ergosterol + NADP(+) in the endoplasmic reticulum. C-s24 sterol reductase (EC 1.3.1.71), encoded by ERG4 [YGL012W].
- (S)-2,3-epoxysqualene => lanosterol in the cytoplasm. lanosterol synthase (EC 5.4.99.7), encoded by ERG7 [YHR072W].
- 2 H+ + lanosterol + 3 NADPH + 3 oxygen => 4,4-dimethyl-5alpha-cholesta-8,14,24-trien-3beta-ol + formate + 4 H2O + 3 NADP(+) in the cytoplasm. cytochrome P450 lanosterol 14-alpha-demethylase (NADP) (EC 1.14.13.70, 1.6.2.4), encoded by ERG11 [YHR007C] and NCP1 [YHR042W]. PMID 10622712.
- 4,4-dimethyl-5alpha-cholesta-8,14,24-trien-3beta-ol + H+ + NADPH => 14-demethyllanosterol + NADP(+) in the cytoplasm. C-14 sterol reductase (EC 1.3.1.70), encoded by ERG24 [YNL280C].
- 14-demethyllanosterol [cytoplasm] + 5 H+ [cytoplasm] + 3 oxygen [cytoplasm] + 6 Ferrocytochrome b5 [endoplasmic reticulum membrane] => 4beta-methylzymosterol-4alpha-carboxylic acid [cytoplasm] + 4 H2O [cytoplasm] + 6 Ferricytochrome b5 [endoplasmic reticulum membrane]. C-4 sterol methyl oxidase (4,4-dimethylzymosterol) (EC 1.14.13.72), encoded by ERG25 [YGR060W]. model.S(601,217) curated (PR #222)
- 4beta-methylzymosterol-4alpha-carboxylic acid + NAD => 3-dehydro-4-methylzymosterol + CO2 + NADH in the cytoplasm. C-3 sterol dehydrogenase (4-methylzymosterol) (EC 1.1.1.170), encoded by ERG26 [YGL001C]. model.S(601,211) curated (PR #222)
- 3-dehydro-4-methylzymosterol + H+ + NADPH => 4alpha-methylzymosterol + NADP(+) in the cytoplasm. C-3 sterol keto reductase (4-methylzymosterol) (EC 1.1.1.270), encoded by ERG27 [YLR100W].
- 4alpha-methylzymosterol + H+ + NADPH + oxygen => H2O + NADP(+) + zymosterol intermediate 1a in the cytoplasm. C-4 methyl sterol oxidase (EC 1.14.13.72), encoded by ERG25 [YGR060W].
- NADP(+) + zymosterol intermediate 1c => CO2 + NADPH + zymosterol intermediate 2 in the cytoplasm. C-3 sterol dehydrogenase (EC 1.1.1.170), encoded by ERG26 [YGL001C]. PMID 22194828. model.S(601,210) curated (PR #222)
- H+ + NADPH + zymosterol intermediate 2 => NADP(+) + zymosterol in the cytoplasm. C-3 sterol keto reductase (zymosterol) (EC 1.1.1.270), encoded by ERG27 [YLR100W].
- S-adenosyl-L-methionine + zymosterol => fecosterol + H+ + S-adenosyl-L-homocysteine in the cytoplasm. S-adenosyl-methionine delta-24-sterol-c-methyltransferase (EC 2.1.1.41), encoded by ERG6 [YML008C].
- fecosterol => episterol in the cytoplasm. C-8 sterol isomerase (EC 5.-.-.-), encoded by ERG2 [YMR202W].
- episterol + H+ + NADPH + oxygen => ergosta-5,7,24(28)-trien-3beta-ol + 2 H2O + NADP(+) in the cytoplasm. C-5 sterol desaturase (EC 1.14.19.20), encoded by ERG3 [YLR056W].
- oxygen + S-adenosyl-L-methionine + zymosterol => ergosta-5,7,22,24(28)-tetraen-3beta-ol + H+ + 2 H2O + S-adenosyl-L-homocysteine in the cytoplasm. cholestenol delta-isomerase, lumped reaction, no gene assigned.
- H+ + NADPH + oxygen + zymosterol intermediate 1a => 2 H2O + NADP(+) + zymosterol intermediate 1b in the cytoplasm. C-4 methyl sterol oxidase (EC 1.14.13.72), encoded by ERG25 [YGR060W].
- NADPH + oxygen + zymosterol intermediate 1b => H2O + NADP(+) + zymosterol intermediate 1c in the cytoplasm. C-4 methyl sterol oxidase (EC 1.14.13.72), encoded by ERG25 [YGR060W]. PMID 22194828. model.S(601,216) curated (PR #222)
- H+ + NADPH + oxygen + squalene => (S)-2,3-epoxysqualene + H2O + NADP(+) in the endoplasmic reticulum. squalene epoxidase (NADP) (EC 1.14.14.17), encoded by ERG1 [YGR175C]. PMID 10622712.
- 2 farnesyl diphosphate + H+ + NADPH => 2 diphosphate + NADP(+) + squalene in the cytoplasm. squalene synthase (EC 2.5.1.21), encoded by ERG9 [YHR190W].

Genes: ARE1, ARE2, ERG24, ERG26, ERG27, ERG25, ERG3, ERG2, ERG4, ERG11, NCP1, ERG7, ERG6, ERG1, ERG9